Cardiolipin Biosynthesis CL(16:1(9Z)/20:4(5Z,8Z,11Z,14Z)/20:4(5Z,8Z,11Z,14Z)/18:1(9Z)) (SMP0069239, PW070252)

Organism: Mus musculus
Category: Metabolic

Summary
Cardiolipin (CL) is an important component of the inner mitochondrial membrane where it constitutes about 20% of the total lipid composition. It is essential for the optimal function of numerous enzymes that are involved in mitochondrial energy metabolism (Wikipedia). Cardiolipin biosynthesis occurs mainly in the mitochondria, but there also exists an alternative synthesis route for CDP-diacylglycerol that takes place in the endoplasmic reticulum. This second route may supplement this pathway. All membrane-localized enzymes are coloured dark green in the image. First, dihydroxyacetone phosphate (or glycerone phosphate) from glycolysis is used by the cytosolic enzyme glycerol-3-phosphate dehydrogenase [NAD(+)] to synthesize sn-glycerol 3-phosphate. Second, the mitochondrial outer membrane enzyme glycerol-3-phosphate acyltransferase esterifies an acyl-group to the sn-1 position of sn-glycerol 3-phosphate to form 1-acyl-sn-glycerol 3-phosphate (lysophosphatidic acid or LPA). Third, the enzyme 1-acyl-sn-glycerol-3-phosphate acyltransferase converts LPA into phosphatidic acid (PA or 1,2-diacyl-sn-glycerol 3-phosphate) by esterifying an acyl-group to the sn-2 position of the glycerol backbone. PA is then transferred to the inner mitochondrial membrane to continue cardiolipin synthesis. Fourth, magnesium-dependent phosphatidate cytidylyltransferase catalyzes the conversion of PA into CDP-diacylglycerol. Fifth, CDP-diacylglycerol--glycerol-3-phosphate 3-phosphatidyltransferase synthesizes phosphatidylglycerophosphate (PGP). Sixth, phosphatidylglycerophosphatase and protein-tyrosine phosphatase dephosphorylates PGP to form phosphatidylglycerol (PG). Last, cardiolipin synthase catalyzes the synthesis of cardiolipin by transferring a phosphatidyl group from a second CDP-diacylglycerol to PG. It requires a divalent metal cation cofactor.

Steps
1. NADH + Dihydroxyacetone phosphate + Hydrogen Ion => NAD + Glycerol 3-phosphate; enzyme: Glycerol-3-phosphate dehydrogenase [NAD(+)], cytoplasmic (Gpd1)
2. Palmitoleyl-CoA + Glycerol 3-phosphate => Coenzyme A + LPA(16:1(9Z)/0:0); enzyme: Glycerol-3-phosphate acyltransferase 1, mitochondrial (Gpam)
3. LPA(16:1(9Z)/0:0) + Arachidonyl-CoA => Coenzyme A + PA(16:1(9Z)/20:4(5Z,8Z,11Z,14Z)); enzyme: 1-acyl-sn-glycerol-3-phosphate acyltransferase epsilon (Agpat5)
4. Transport: PA(16:1(9Z)/20:4(5Z,8Z,11Z,14Z)) [Mitochondrial Outer Membrane] => PA(16:1(9Z)/20:4(5Z,8Z,11Z,14Z)) [Mitochondrial Inner Membrane]
5. Cytidine triphosphate + PA(16:1(9Z)/20:4(5Z,8Z,11Z,14Z)) => Pyrophosphate + CDP-DG(16:1(9Z)/20:4(5Z,8Z,11Z,14Z)); enzyme: Phosphatidate cytidylyltransferase 2 (Cds2); EC 2.7.7.41
6. CDP-DG(16:1(9Z)/20:4(5Z,8Z,11Z,14Z)) + Glycerol 3-phosphate => Cytidine monophosphate + PGP(16:1(9Z)/20:4(5Z,8Z,11Z,14Z)); enzyme: CDP-diacylglycerol--glycerol-3-phosphate 3-phosphatidyltransferase, mitochondrial (Pgs1); EC 2.7.8.5
7. Water + PGP(16:1(9Z)/20:4(5Z,8Z,11Z,14Z)) => Phosphate + PG(16:1(9Z)/20:4(5Z,8Z,11Z,14Z)); enzyme: Phosphatidylglycerophosphatase and protein-tyrosine phosphatase 1 (Ptpmt1)
8. CDP-DG(20:4(5Z,8Z,11Z,14Z)/18:1(9Z)) + PG(16:1(9Z)/20:4(5Z,8Z,11Z,14Z)) => Cytidine monophosphate + CL(16:1(9Z)/20:4(5Z,8Z,11Z,14Z)/20:4(5Z,8Z,11Z,14Z)/18:1(9Z)); enzyme: Cardiolipin synthase (CMP-forming) (Crls1)

Linked pathways
Glycolysis via Dihydroxyacetone phosphate

Proteins
Glycerol-3-phosphate acyltransferase 1, mitochondrial (Gpam, Q61586); Phosphatidylglycerophosphatase and protein-tyrosine phosphatase 1 (Ptpmt1, Q66GT5); CDP-diacylglycerol--glycerol-3-phosphate 3-phosphatidyltransferase, mitochondrial (Pgs1, Q8BHF7); Phosphatidate cytidylyltransferase 2 (Cds2, Q99L43); 1-acyl-sn-glycerol-3-phosphate acyltransferase epsilon (Agpat5, Q9D1E8); Cardiolipin synthase (CMP-forming) (Crls1, Q80ZM8); Glycerol-3-phosphate dehydrogenase [NAD(+)], cytoplasmic (Gpd1, P13707)

Metabolites
Arachidonyl-CoA; CDP-DG(16:1(9Z)/20:4(5Z,8Z,11Z,14Z)); CDP-DG(20:4(5Z,8Z,11Z,14Z)/18:1(9Z)); CL(16:1(9Z)/20:4(5Z,8Z,11Z,14Z)/20:4(5Z,8Z,11Z,14Z)/18:1(9Z)); Coenzyme A; Cytidine monophosphate; Cytidine triphosphate; Dihydroxyacetone phosphate; Glycerol 3-phosphate; Hydrogen Ion; LPA(16:1(9Z)/0:0); NAD; NADH; PA(16:1(9Z)/20:4(5Z,8Z,11Z,14Z)); PG(16:1(9Z)/20:4(5Z,8Z,11Z,14Z)); PGP(16:1(9Z)/20:4(5Z,8Z,11Z,14Z)); Palmitoleyl-CoA; Phosphate; Pyrophosphate; Water